Pathway: Base excision repair - Marinobacter sp. CP1
KEGG pathway mari03410
Organism: Marinobacter sp. CP1 (Prokaryotes > Bacteria > other Gammaproteobacteria > Marinobacter)
The steps and any description are KEGG's general ones. This genome's genes are matched to them by orthology.
Only part of this genome's gene assignments is listed here.
Class: Genetic Information Processing > Replication and repair

[Genes]
- ACP86_12620: exodeoxyribonuclease III [K01142; EC 3.1.11.2]
- ACP86_21265: exodeoxyribonuclease III [K01142; EC 3.1.11.2]
- ACP86_10025: 3-methyladenine DNA glycosylase [K01246; EC 3.2.2.20]
- ACP86_03990: 3-methyladenine DNA glycosylase [K01247; EC 3.2.2.21]
- ligA (ACP86_18680): NAD-dependent DNA ligase LigA [K01972; EC 6.5.1.2]
- ACP86_12590: DNA polymerase I [K02335; EC 2.7.7.7]
- ACP86_05440: DNA glycosylase [K03575; EC 3.2.2.31]
- ACP86_14965: uracil-DNA glycosylase [K03648; EC 3.2.2.27]
- ACP86_11100: endoribonuclease SymE [K05522; EC 3.2.2.-, 4.2.99.18]
- ACP86_14950: ssDNA exonuclease RecJ [K07462; EC 3.1.-.-]
- ACP86_08005: 5-hydroxymethyluracil DNA glycosylase [K10563; EC 3.2.2.23, 4.2.99.18]
- ACP86_17435: endonuclease III [K10773; EC 3.2.2.-, 4.2.99.18]
